Cardiolipin Biosynthesis CL(10:0/18:0/20:0/24:0) (PW005664)

Organism: Saccharomyces cerevisiae S288C
Source: YMDB

Reactions of these enzymes among the pathway's metabolites
1. PA(10:0/18:0) + Hydrogen Ion + Cytidine triphosphate => Pyrophosphate + CDP-DG(10:0/18:0); enzyme: Phosphatidate cytidylyltransferase (CDS1), Phosphatidate cytidylyltransferase, mitochondrial (TAM41)
2. CDP-DG(10:0/18:0) + Glycerol 3-phosphate => PGP(16:0/16:0) + Hydrogen Ion + Cytidine monophosphate; enzyme: CDP-diacylglycerol--glycerol-3-phosphate 3-phosphatidyltransferase (PGS1)
3. PGP(16:0/16:0) + water => phosphate + PG(16:0/16:0); enzyme: Phosphatidylglycerophosphatase GEP4, mitochondrial (GEP4)
4. PG(16:0/16:0) + CDP-DG(20:0/24:0) => Cytidine monophosphate + Hydrogen Ion + CL(10:0/18:0/20:0/24:0); enzyme: Cardiolipin synthase (CRD1)
5. CL(10:0/18:0/20:0/24:0) => 1-MLCL(0:0/10:0/18:0/20:0); enzyme: Cld1p (N1P9W4)
6. 2-MLCL(10:0/18:0/20:0/0:0) => CL(10:0/18:0/20:0/24:0); enzyme: Taz1p (N1NWI7)

Proteins
Probable 1-acyl-sn-glycerol-3-phosphate acyltransferase (SLC1, YDL052C, P33333); Glycerol-3-phosphate O-acyltransferase 1 (GPT1, YBL011W, P32784); Glycerol-3-phosphate O-acyltransferase 2 (GPT2, YKR067W, P36148); Lysophospholipid acyltransferase (ALE1, YOR175C, Q08548); CDP-diacylglycerol--glycerol-3-phosphate 3-phosphatidyltransferase (PGS1, YCL004W, P25578); Phosphatidate cytidylyltransferase (CDS1, YBR029C, P38221); Cardiolipin synthase (CRD1, YDL142C, Q07560); Lipase 5 (TGL5, YOR081C, Q12043); Lipase 4 (TGL4, YKR089C, P36165); Phosphatidylglycerophosphatase GEP4, mitochondrial (GEP4, YHR100C, P38812); Taz1p (N1NWI7); Cld1p (N1P9W4); Mitochondrial distribution and morphology protein 35 (MDM35, YKL053C-A, O60200); Mitochondrial distribution and morphology protein 10 (MDM10, YAL010C, P18409); Maintenance of mitochondrial morphology protein 1 (MMM1, YLL006W, P41800); Mitochondrial distribution and morphology protein 34 (MDM34, YGL219C, P53083); Phosphatidate cytidylyltransferase, mitochondrial (TAM41, YGR046W, P53230); Protein UPS1, mitochondrial (UPS1, YLR193C, Q05776); Lysophosphatidic acid:oleoyl-CoA acyltransferase 1 (LOA1, YPR139C, Q06508); Mitochondrial distribution and morphology protein 12 (MDM12, YOL009C, Q92328)

Metabolites
Coenzyme A; Glycerol 3-phosphate; Pyrophosphate; LPA(16:0/0:0); Cytidine triphosphate; Palmityl-CoA; Dihydroxyacetone phosphate; Cytidine monophosphate; NADPH; NADP; hexadec-2-enoyl-CoA; palmitoyl-CoA; hydron; water; phosphate; PA(16:0/16:1(9Z)); CL(10:0/18:0/20:0/24:0); 1-MLCL(0:0/10:0/18:0/20:0); 2-MLCL(10:0/18:0/20:0/0:0); CDP-DG(10:0/18:0); CDP-DG(20:0/24:0); PA(10:0/18:0); PGP(16:0/16:0); PG(16:0/16:0); Glycerone phosphate